One subsystem of 463025.4 (emmamglass/ProbioticsAndWomensHealth), a genome-scale metabolic model of Bordetella bronchialis: 35 reactions and 87 genes.
The model file names no subsystems; reactions are grouped by the subsystem or pathway that their identifiers have in BiGG, VMH, KEGG or MetaCyc, so a group may be only a fragment of its pathway.
The model names genes by KEGG entries, such as this:HZT40_22850. These are probably homologs, not this organism's own genes.

1. ATP:L-homoserine O-phosphotransferase, EC 2.7.1.39
   L-Homoserine + ATP => O-Phospho-L-homoserine + ADP + H+  (cytosol)
   Genes: this:HZT40_22850 or bbro:BAU06_09485

2. O-Phospho-L-homoserine phospho-lyase (adding water), EC 4.2.3.1, 4.2.99.2
   H2O + O-Phospho-L-homoserine => Phosphate + L-Threonine  (cytosol)
   Genes: cft:CFF04554_1068 or bbro:BAU06_17160

3. L-serine dehydratase, EC 4.3.1.19
   L-Threonine => NH3 + 2-Oxobutyrate  (cytosol)
   Genes: bbro:BAU06_19150 or gog:C1280_22970 or bbro:BAU06_23495 or bbro:BAU06_04565

4. Threonine Aldolase, EC 4.1.2.5
   L-Threonine <=> Glycine + Acetaldehyde  (cytosol)
   Genes: bbro:BAU06_08070 or bbro:BAU06_08885

5. Glycine Transaminase, EC 2.6.1.4, 2.6.1.44
   L-Glutamate + Glyoxalate <=> 2-Oxoglutarate + Glycine  (cytosol)
   Genes: taw:EI545_00075 or bbro:BAU06_13285

6. rxn07840, EC 1.14.11.-, 1.14.11.55
   Ectoine + O2 + 2-Oxoglutarate => 5-Hydroxyectoine + Succinate + CO2  (cytosol)
   Genes: sde:Sde_1259 or gai:IMCC3135_09590 or bbro:BAU06_08670

7. L-2,4-diaminobutyrate:2-oxoglutarate 4-aminotransferase, EC 2.6.1.-, 2.6.1.76
   L-Glutamate + L-Aspartate4-semialdehyde <=> 2-Oxoglutarate + L-2,4-Diaminobutyrate  (cytosol)
   Genes: bbro:BAU06_10730 or bbro:BAU06_08660 or bum:AXG89_37585

8. 3Php Transaminase, EC 2.6.1.52
   phosphoserine + 2-Oxoglutarate <=> L-Glutamate + 3-Phosphonooxypyruvate  (cytosol)
   Genes: bbro:BAU06_17940

9. Phosphoglycerate Dehydrogenase, EC 1.1.1.95
   3-Phosphoglycerate + NAD <=> 3-Phosphonooxypyruvate + NADH + H+  (cytosol)
   Genes: bbro:BAU06_17155 or bbro:BAU06_23450 or mamo:A6B35_12440 or bbro:BAU06_21940 or bbro:BAU06_14075 or hsi:BOX17_04945 or tin:Tint_3193 or bbro:BAU06_03925 or bbro:BAU06_13015 or ctes:O987_20580

10. N2-acetyl-L-2,4-diaminobutanoate amidohydrolase, EC 3.5.1.-, 3.5.1.125
   (2S)-2-acetamido-4-aminobutanoate + H2O <=> L-2,4-Diaminobutyrate + Acetate  (cytosol)
   Genes: bprs:CK3_07620 or jas:FJQ89_08810 or pstg:E8M01_28135 or daa:AKL17_0185 or rhr:CKA34_29660

11. L-2,4-diaminobutyrate acetyltransferase, EC 2.3.1.178
   Acetyl-CoA + L-2,4-Diaminobutyrate => N-gamma-Acetyldiaminobutyrate + CoA + H+  (cytosol)
   Genes: bbro:BAU06_08655

12. Ectoine hydro-lyase, EC 4.2.1.108
   N-gamma-Acetyldiaminobutyrate <=> Ectoine + H2O  (cytosol)
   Genes: bbro:BAU06_08665

13. R09800, EC 3.5.4.44
   H2O + Ectoine <=> (2S)-2-acetamido-4-aminobutanoate  (cytosol)
   Genes: htq:FRZ44_35360 or rhi:NGR_a01470

14. Serine--Glyoxylate Aminotransferase, EC 2.6.1.45
   Glyoxalate + L-Serine <=> Glycine + Hydroxypyruvate  (cytosol)
   Genes: taw:EI545_00075 or bbro:BAU06_13285

15. Rxn0-5234.M.Chlamyexp.L-Allo-Threonine, EC 4.1.2.48, 4.1.2.49, 4.1.2.5
   L-Allothreonine <=> Glycine + Acetaldehyde  (cytosol)
   Genes: bbro:BAU06_08070 or bbro:BAU06_08885

16. Glycine-Cleavage Complex (Lipoylprotein), Mitochondrial, EC 1.4.4.2
   Glycine + H+ + Lipoylprotein <=> CO2 + S-Aminomethyldihydrolipoylprotein  (cytosol)
   Genes: bbro:BAU06_02515

17. S-Aminomethyldihydrolipoylprotein:(6S)-Tetrahydrofolate Aminomethyltransferase (Ammonia-Forming), EC 2.1.2.10
   S-Aminomethyldihydrolipoylprotein + Tetrahydrofolate <=> Dihydrolipolprotein + NH3 + 5-10-Methylenetetrahydrofolate  (cytosol)
   Genes: age:AA314_08926 or nik:F5I99_18955 or bbro:BAU06_02505 or gbe:GbCGDNIH1_1824

18. 5,10-Methylenetetrahydrofolate:glycine hydroxymethyltransferase, EC 2.1.2.1
   L-Serine + Tetrahydrofolate <=> H2O + Glycine + 5-10-Methylenetetrahydrofolate  (cytosol)
   Genes: aji:C0Z10_10315 or bbro:BAU06_22475

19. dihydrolipoylprotein:NAD+ oxidoreductase, EC 1.8.1.4
   NAD + Dihydrolipolprotein <=> Lipoylprotein + NADH + H+  (cytosol)
   Genes: bbro:BAU06_11150 or bbro:BAU06_11205 or nbr:O3I_019205 or bbro:BAU06_18280

20. D-Glycerate Dehydrogenase, EC 1.1.1.79, 1.1.1.81
   Glycerate + NADP <=> Hydroxypyruvate + NADPH + H+  (cytosol)
   Genes: bbro:BAU06_13855 or bbro:BAU06_06480 or bbro:BAU06_18970 or pall:UYA_05720 or ros:CTJ15_10435 or bbro:BAU06_20570 or actn:L083_2737

21. D-Glycerate Dehydrogenase, EC 1.1.1.26, 1.1.1.29, 1.1.1.81
   NAD + Glycerate <=> NADH + H+ + Hydroxypyruvate  (cytosol)
   Genes: bbro:BAU06_13855 or bbro:BAU06_06480 or bbro:BAU06_18970 or pall:UYA_05720 or ros:CTJ15_10435 or bbro:BAU06_20570 or actn:L083_2737

22. Serine--Pyruvate Aminotransferase, EC 2.6.1.51
   Pyruvate + L-Serine <=> L-Alanine + Hydroxypyruvate  (cytosol)
   Genes: taw:EI545_00075 or bbro:BAU06_13285

23. SARCOX-RXN, EC 1.5.3.1
   Sarcosine + H2O + O2 => H2O2 + Glycine + Formaldehyde  (cytosol)
   Genes: bbro:BAU06_09785 or vhl:BME96_15685 or acry:AC20117_15075 or bbro:BAU06_25110 or bme:BMEII0582 or bfz:BAU07_12270 or tha:TAM4_1181 or sus:Acid_1867

24. Homoserine Dehydrogenase, EC 1.1.1.3
   NAD + L-Homoserine <=> NADH + H+ + L-Aspartate4-semialdehyde  (cytosol)
   Genes: bbro:BAU06_17165 or pol:Bpro_2190

25. Aspartate-Semialdehyde Dehydrogenase, EC 1.2.1.11
   4-Phospho-L-aspartate + NADPH + H+ <=> L-Aspartate4-semialdehyde + NADP + Phosphate  (cytosol)
   Genes: kci:CKCE_0405 or bbro:BAU06_09560

26. Homoserine Dehydrogenase, EC 1.1.1.3
   NADP + L-Homoserine <=> NADPH + H+ + L-Aspartate4-semialdehyde  (cytosol)
   Genes: bbro:BAU06_17165 or pol:Bpro_2190

27. L-O-Phosphoserine phosphohydrolase, EC 3.1.3.3
   H2O + phosphoserine => Phosphate + L-Serine  (cytosol)
   Genes: bbro:BAU06_19890 or bbro:BAU06_18695

28. L-Serine Ammonia-Lyase, EC 4.2.1.13, 4.3.1.17, 4.3.1.19
   L-Serine => NH3 + Pyruvate  (cytosol)
   Genes: bbro:BAU06_19150 or bbro:BAU06_17295 or gog:C1280_22970 or bbro:BAU06_23495 or bbro:BAU06_04565

29. Cdp-Diacylglycerol:L-Serine 3-Phosphatidyltransferase, EC 2.7.8.8
   L-Serine + CDP-diacylglycerol <=> CMP + H+ + ps_BS  (cytosol)
   Genes: bbro:BAU06_19175

30. Tryptophan Synthase, EC 4.2.1.20
   L-Serine + Indoleglycerol phosphate <=> H2O + L-Tryptophan + Glyceraldehyde3-phosphate  (cytosol)
   Genes: bbro:BAU06_07770 or bbro:BAU06_07775

31. D-Serine Ammonia-Lyase, EC 4.3.1.18
   D-Serine => NH3 + Pyruvate  (cytosol)
   Genes: cdn:BN940_01716 or hbe:BEI_0047 or siw:GH266_14610 or bbro:BAU06_13465 or bbro:BAU06_19485

32. choline,reduced-ferredoxin:oxygen oxidoreductase, EC 1.14.15.7
   O2 + 2 H+ + Choline + 2 Reducedferredoxin <=> 2 H2O + Betaine aldehyde + 2 Oxidizedferredoxin  (cytosol)
   Genes: bbro:BAU06_13985 or bbro:BAU06_17275

33. Betaine-Aldehyde Dehydrogenase, EC 1.2.1.8
   Betaine aldehyde + H2O + NAD <=> BET + NADH + 2 H+  (cytosol)
   Genes: bbro:BAU06_03395 or azc:AZC_1184 or bbro:BAU06_19700 or bbro:BAU06_14985 or bbro:BAU06_03165

34. P-Cumic Alcohol:Nadp+ Oxidoreductase, EC 1.2.1.8
   H2O + NADP + Betaine aldehyde <=> NADPH + 2 H+ + BET  (cytosol)
   Genes: bbro:BAU06_03395 or azc:AZC_1184 or bbro:BAU06_19700 or bbro:BAU06_14985 or bbro:BAU06_03165

35. Aspartate Kinase, EC 2.7.2.4
   ATP + L-Aspartate <=> ADP + 4-Phospho-L-aspartate  (cytosol)
   Genes: bbro:BAU06_07175

Genes: sde:Sde_1259, gai:IMCC3135_09590, bbro:BAU06_08670, this:HZT40_22850, bbro:BAU06_09485, bbro:BAU06_19150, gog:C1280_22970, bbro:BAU06_23495, bbro:BAU06_04565, bbro:BAU06_17295, bbro:BAU06_17155, bbro:BAU06_23450, mamo:A6B35_12440, bbro:BAU06_21940, bbro:BAU06_14075, hsi:BOX17_04945, tin:Tint_3193, bbro:BAU06_03925, bbro:BAU06_13015, ctes:O987_20580, bbro:BAU06_13855, bbro:BAU06_06480, bbro:BAU06_18970, pall:UYA_05720, ros:CTJ15_10435, bbro:BAU06_20570, actn:L083_2737, bprs:CK3_07620, jas:FJQ89_08810, pstg:E8M01_28135, daa:AKL17_0185, rhr:CKA34_29660, age:AA314_08926, nik:F5I99_18955, bbro:BAU06_02505, gbe:GbCGDNIH1_1824, bbro:BAU06_03395, azc:AZC_1184, bbro:BAU06_19700, bbro:BAU06_14985, bbro:BAU06_03165, taw:EI545_00075, bbro:BAU06_13285, kci:CKCE_0405, bbro:BAU06_09560, bbro:BAU06_09785, vhl:BME96_15685, acry:AC20117_15075, bbro:BAU06_25110, bme:BMEII0582, bfz:BAU07_12270, tha:TAM4_1181, sus:Acid_1867, bbro:BAU06_08655, cft:CFF04554_1068, bbro:BAU06_17160, bbro:BAU06_10730, bbro:BAU06_08660, bum:AXG89_37585, bbro:BAU06_11150, bbro:BAU06_11205, nbr:O3I_019205, bbro:BAU06_18280, bbro:BAU06_17165, pol:Bpro_2190, bbro:BAU06_08070, bbro:BAU06_08885, bbro:BAU06_19175, htq:FRZ44_35360, rhi:NGR_a01470, bbro:BAU06_07770, bbro:BAU06_07775, bbro:BAU06_17940, bbro:BAU06_08665, bbro:BAU06_19890, bbro:BAU06_18695, cdn:BN940_01716, hbe:BEI_0047, siw:GH266_14610, bbro:BAU06_13465, bbro:BAU06_19485, bbro:BAU06_13985, bbro:BAU06_17275, bbro:BAU06_02515, aji:C0Z10_10315, bbro:BAU06_22475, bbro:BAU06_07175

Subsystem: Glycine, serine and threonine metabolism